Cardiolipin Biosynthesis CL(i-14:0/i-15:0/18:2(9Z,11Z)/i-21:0) (SMP0062635, PW063590)

Organism: Homo sapiens
Category: Disease

Description
Cardiolipin (CL) is an important component of the inner mitochondrial membrane where it constitutes about 20% of the total lipid composition. It is essential for the optimal function of numerous enzymes that are involved in mitochondrial energy metabolism. (Wikipedia) Cardiolipin biosynthesis occurs mainly in the mitochondria, but there also exists an alternative synthesis route for CDP-diacylglycerol that takes place in the endoplasmic reticulum. This second route may supplement this pathway. All membrane-localized enzymes are coloured dark green in the image. First, dihydroxyacetone phosphate (or glycerone phosphate) from glycolysis is used by the cytosolic enzyme glycerol-3-phosphate dehydrogenase [NAD(+)] to synthesize sn-glycerol 3-phosphate. Second, the mitochondrial outer membrane enzyme glycerol-3-phosphate acyltransferase esterifies an acyl-group to the sn-1 position of sn-glycerol 3-phosphate to form 1-acyl-sn-glycerol 3-phosphate (lysophosphatidic acid or LPA). Third, the enzyme 1-acyl-sn-glycerol-3-phosphate acyltransferase converts LPA into phosphatidic acid (PA or 1,2-diacyl-sn-glycerol 3-phosphate) by esterifying an acyl-group to the sn-2 position of the glycerol backbone. PA is then transferred to the inner mitochondrial membrane to continue cardiolipin synthesis. Fourth, magnesium-dependent phosphatidate cytidylyltransferase catalyzes the conversion of PA into CDP-diacylglycerol. Fifth, CDP-diacylglycerol--glycerol-3-phosphate 3-phosphatidyltransferase synthesizes phosphatidylglycerophosphate (PGP). Sixth, phosphatidylglycerophosphatase and protein-tyrosine phosphatase dephosphorylates PGP to form phosphatidylglycerol (PG). Last, cardiolipin synthase catalyzes the synthesis of cardiolipin by transferring a phosphatidyl group from a second CDP-diacylglycerol to PG. It requires a divalent metal cation cofactor. Newly synthesized cardiolipins undergo remodeling, a process carried out by the enzyme tafazzin. A mutated tafazzin gene disrupts this post-synthetic remodeling and causes Barth syndrome (BTHS), an X-linked human disease (PMID: 16973164). BTHS patients seem to lack acyl specificity and consequently, many potential cardiolipin species can exist (PMID: 16226238).

Steps
1. NADH + Dihydroxyacetone phosphate + Hydrogen Ion => NAD + Glycerol 3-phosphate; enzyme: Glycerol-3-phosphate dehydrogenase [NAD(+)], cytoplasmic (GPD1)
2. Isotetradecanoyl-CoA + Glycerol 3-phosphate => Coenzyme A + LPA(i-14:0/0:0); enzyme: Glycerol-3-phosphate acyltransferase 1, mitochondrial (GPAM)
3. LPA(i-14:0/0:0) + Isopentadecanoyl-CoA => Coenzyme A + PA(i-14:0/i-15:0); enzyme: 1-acyl-sn-glycerol-3-phosphate acyltransferase epsilon (AGPAT5)
4. Cytidine triphosphate + PA(i-14:0/i-15:0) => CDP-DG(i-14:0/i-15:0) + Pyrophosphate; enzyme: Phosphatidate cytidylyltransferase 2 (CDS2); EC 2.7.7.41
5. CDP-DG(i-14:0/i-15:0) + Glycerol 3-phosphate => PGP(i-14:0/i-15:0) + Cytidine monophosphate; enzyme: CDP-diacylglycerol--glycerol-3-phosphate 3-phosphatidyltransferase, mitochondrial (PGS1); EC 2.7.8.5
6. PGP(i-14:0/i-15:0) + Water => PG(i-14:0/i-15:0) + Phosphate; enzyme: Phosphatidylglycerophosphatase and protein-tyrosine phosphatase 1 (PTPMT1)
7. PG(i-14:0/i-15:0) + CDP-DG(18:2(9Z,11Z)/i-21:0) => Cytidine monophosphate + CL(i-14:0/i-15:0/18:2(9Z,11Z)/i-21:0); enzyme: Cardiolipin synthase (CRLS1)

Linked pathways
Glycolysis via Dihydroxyacetone phosphate

Proteins
Phosphatidate cytidylyltransferase 2 (CDS2, O95674); Cardiolipin synthase (CRLS1, Q9UJA2); CDP-diacylglycerol--glycerol-3-phosphate 3-phosphatidyltransferase, mitochondrial (PGS1, Q32NB8); Glycerol-3-phosphate acyltransferase 1, mitochondrial (GPAM, Q9HCL2); Glycerol-3-phosphate dehydrogenase [NAD(+)], cytoplasmic (GPD1, P21695); Phosphatidylglycerophosphatase and protein-tyrosine phosphatase 1 (PTPMT1, Q8WUK0); 1-acyl-sn-glycerol-3-phosphate acyltransferase epsilon (AGPAT5, Q9NUQ2)

Metabolites
CDP-DG(18:2(9Z,11Z)/i-21:0); CDP-DG(i-14:0/i-15:0); CL(i-14:0/i-15:0/18:2(9Z,11Z)/i-21:0); Coenzyme A; Cytidine monophosphate; Cytidine triphosphate; Dihydroxyacetone phosphate; Glycerol 3-phosphate; Hydrogen Ion; Isopentadecanoyl-CoA; Isotetradecanoyl-CoA; LPA(i-14:0/0:0); NAD; NADH; PA(i-14:0/i-15:0); PG(i-14:0/i-15:0); PGP(i-14:0/i-15:0); Phosphate; Pyrophosphate; Water

References
PMID 16678169, PMID 21173190, PMID 22409430, PMID 18238778, PMID 16460752, PMID 24549054, PMID 7772607, PMID 14702039, PMID 17974005